180_genome (pavan-kumar-s/community_modelling): 6-gingerol analog biosynthesis (engineered)
Organism: an organism or community that the file does not name
5 reactions and 1 gene.

- H+ + O2 + strcoa → H2O2 + (2E)-Octadecenoyl-CoA in the cytosol. acyl-CoA oxidase (octadecanoyl-CoA), peroxisomal (EC 1.3.3.6), encoded by NODE_1_789821_790867.
- O2 + Palmitoyl-CoA → H2O2 + (2E)-Hexadecenoyl-CoA in the cytosol. acyl-CoA oxidase (hexadecanoyl-CoA), peroxisomal (EC 1.3.3.6), encoded by NODE_1_789821_790867.
- O2 + Myristoyl-CoA → H2O2 + (2E)-Tetradecenoyl-CoA in the cytosol. acyl-CoA oxidase (EC 1.3.3.6), encoded by NODE_1_789821_790867.
- O2 + Lauroyl-CoA → H2O2 + (2E)-Dodecenoyl-CoA in the cytosol. acyl-CoA oxidase (dodecanoyl-CoA), peroxisomal (EC 1.3.3.6), encoded by NODE_1_789821_790867.
- O2 + Decanoyl-CoA → H2O2 + (2E)-Decenoyl-CoA in the cytosol. acyl-CoA oxidase (decanoyl-CoA), peroxisomal (EC 1.3.3.6), encoded by NODE_1_789821_790867.